filtered-Reactions.tbl (DriesClose/Validation-PaRMMoSaHN): flavin biosynthesis I (bacteria and plants)
Organism: an organism or community that the file does not name
9 reactions and 5 genes.

reaction | equation | compartment | EC | gene rule | PMID
GTP 7,8-8,9-dihydrolase (diphosphate-forming) | 3 H2O + GTP -> PPi + 3 H+ + Formate + 2,5-Diamino-6-(5'-phosphoribosylamino)-4-pyrimidineone | cytosol | 3.5.4.25 | MAHDIM_06030 | -
2,5-Diamino-6-hydroxy-4-(5-phosphoribosylamino)-pyrimidine 2-aminohydrolase | H2O + H+ + 2,5-Diamino-6-(5'-phosphoribosylamino)-4-pyrimidineone -> NH3 + 5-Amino-6--5-phosphoribosylaminouracil | cytosol | 3.5.4.26 | MAHDIM_06020 | -
5-amino-6-(5-phosphoribitylamino)uracil:NADP+ 1'-oxidoreductase | NADP + 5-Amino-6--5-phosphoribitylaminouracil <-> H+ + NADPH + 5-Amino-6--5-phosphoribosylaminouracil | cytosol | 1.1.1.193 | MAHDIM_06020 | -
D-ribulose 5-phosphate formate-lyase (L-3,4-dihydroxybutan-2-one 4-phosphate-forming) | D-Ribulose5-phosphate -> H+ + Formate + 3-4-dihydroxy-2-butanone4-phosphate | cytosol | 4.1.99.12 | MAHDIM_06030 | -
5-amino-6-(D-ribitylamino)uracil butanedionetransferase | 4--1-D-Ribitylamino-5-aminouracil + 3-4-dihydroxy-2-butanone4-phosphate <-> 2 H2O + Phosphate + H+ + 6-7-Dimethyl-8--1-D-ribityllumazine | cytosol | 2.5.1.78 | MAHDIM_06035 | -
6,7-Dimethyl-8-(1-D-ribityl)lumazine:6,7-dimethyl-8-(1-D-ribityl)lumazine 2,3-butanediyltransferase | H+ + 2 6-7-Dimethyl-8--1-D-ribityllumazine -> Riboflavin + 4--1-D-Ribitylamino-5-aminouracil | cytosol | 2.5.1.9 | MAHDIM_06025 | -
ATP:riboflavin 5'-phosphotransferase | Riboflavin + ATP -> H+ + ADP + FMN | cytosol | 2.7.1.26 | MAHDIM_06435 | -
ATP:FMN adenylyltransferase | ATP + FMN <-> PPi + FAD | cytosol | 2.7.7.2 | MAHDIM_06435 | -
2,5-diamino-6-ribitylamino-4(3H)-pyrimidinone 5'-phosphate deaminase | H2O + H+ + 2,5-diamino-6-ribitylamino-4(3H)-pyrimidinone 5'-phosphate -> NH3 + 5-Amino-6--5-phosphoribitylaminouracil | cytosol | 3.5.4.26 | MAHDIM_06020 | -

Genes: MAHDIM_06025, MAHDIM_06435, MAHDIM_06030, MAHDIM_06020, MAHDIM_06035